KBase model GCF_000784965.1: Carbon fixation in photosynthetic organisms
Organism: Pantoea sp. PSNIH2
3 reactions and 9 genes.
The model file names no subsystems; reactions are grouped by the subsystem or pathway that their identifiers have in BiGG, VMH, KEGG or MetaCyc, so a group may be only a fragment of its pathway.

1. Sedoheptulose 1,7-bisphosphate D-glyceraldehyde-3-phosphate-lyase (rxn01334_c0), EC 4.1.2.-, 4.1.2.13
   Sedoheptulose 1,7-bisphosphate <=> Glycerone-phosphate + D-Erythrose4-phosphate  (cytosol)
   Genes: PSNIH2_RS01835 or PSNIH2_RS04945

2. D-Fructose 6-phosphate:D-glyceraldehyde-3-phosphate glycolaldehyde transferase (rxn00785_c0), EC 2.2.1.1
   D-fructose-6-phosphate + Glyceraldehyde3-phosphate <=> D-Xylulose5-phosphate + D-Erythrose4-phosphate  (cytosol)
   Genes: (PSNIH2_RS01815 and PSNIH2_RS03620) or (PSNIH2_RS04895 and PSNIH2_RS04235) or (PSNIH2_RS04890 and PSNIH2_RS04230)

3. D-fructose-6-phosphate D-erythrose-4-phosphate-lyase (adding phosphate; acetyl-phosphate-forming) (rxn00548_c0), EC 4.1.2.22
   Phosphate + D-fructose-6-phosphate => H2O + Acetylphosphate + D-Erythrose4-phosphate  (cytosol)
   Genes: PSNIH2_RS18125